Path2Models BMID000000140946: Lipoic acid metabolism
Organism: Spirochaeta smaragdinae (strain DSM 11293 / JCM 15392 / SEBR 4228)
2 reactions and 2 genes.
The model assigns no subsystems; reactions are grouped by the KEGG pathway of their KEGG reaction, so a group may be only a fragment of its pathway. Arrows are two-way because the pipeline did not curate directions.

- AMP + a [lipoyl-carrier protein] N6-lipoyl-L-lysine ⇌ lipoyl-AMP(1-) + apoprotein in the intracellular. R07771 (EC 2.7.7.63), encoded by Spirs_4112.
- H(+) + lipoate + ATP ⇌ diphosphate(3-) + lipoyl-AMP(1-) in the intracellular. ATP:lipoate adenylyltransferase (EC 2.7.7.63), encoded by Spirs_4112 or MetaCyc_GI0C_4167_MONOMER.